Mycoplasmoidaceae_MAG_02__testmultiplegenomes_RAST_fbamodel_SEED_model (TheMEMOLab/SalmonMicrobialGenomeAtlas_SMGA): Glycolysis / Gluconeogenesis
Organism: an organism or community that the file does not name
11 reactions and 22 genes.
The model file names no subsystems; reactions are grouped by the subsystem or pathway that their identifiers have in BiGG, VMH, KEGG or MetaCyc, so a group may be only a fragment of its pathway.

reaction | equation | compartment | EC | gene rule | PMID
D-Glyceraldehyde-3-phosphate:NAD+ oxidoreductase(phosphorylating) | NAD + Phosphate + Glyceraldehyde3-phosphate <-> NADH + H+ + 1,3-Bisphospho-D-glycerate | cytosol_0 | 1.2.1.12, 1.2.1.59 | Mycoplasmoidaceae_MAG_02__testmultiplegenomes.RAST.CDS.144 or Mycoplasmoidaceae_MAG_02__testmultiplegenomes.RAST.CDS.145 | -
ATP:3-phospho-D-glycerate 1-phosphotransferase | ATP + 3-Phosphoglycerate <-> ADP + 1,3-Bisphospho-D-glycerate | cytosol_0 | 2.7.2.3 | Mycoplasmoidaceae_MAG_02__testmultiplegenomes.RAST.CDS.233 or Mycoplasmoidaceae_MAG_02__testmultiplegenomes.RAST.CDS.234 or Mycoplasmoidaceae_MAG_02__testmultiplegenomes.RAST.CDS.232 | -
beta-D-Glucose 6-phosphate ketol-isomerase | beta-D-Glucose 6-phosphate <-> D-fructose-6-phosphate | cytosol_0 | 5.3.1.9 | Mycoplasmoidaceae_MAG_02__testmultiplegenomes.RAST.CDS.313 or Mycoplasmoidaceae_MAG_02__testmultiplegenomes.RAST.CDS.312 | -
D glyceraldehyde 3 phosphate aldose ketose isomerase | Glyceraldehyde3-phosphate <-> Glycerone-phosphate | cytosol_0 | 5.3.1.1 | Mycoplasmoidaceae_MAG_02__testmultiplegenomes.RAST.CDS.434 or Mycoplasmoidaceae_MAG_02__testmultiplegenomes.RAST.CDS.432 or Mycoplasmoidaceae_MAG_02__testmultiplegenomes.RAST.CDS.433 | -
2-Phospho-D-glycerate 2,3-phosphomutase | 2-Phospho-D-glycerate <-> 3-Phosphoglycerate | cytosol_0 | 5.4.2.1, 5.4.2.11, 5.4.2.12 | Mycoplasmoidaceae_MAG_02__testmultiplegenomes.RAST.CDS.436 or Mycoplasmoidaceae_MAG_02__testmultiplegenomes.RAST.CDS.437 or Mycoplasmoidaceae_MAG_02__testmultiplegenomes.RAST.CDS.435 | -
2 phospho D glycerate hydro lyase phosphoenolpyruvate forming | 2-Phospho-D-glycerate <-> H2O + Phosphoenolpyruvate | cytosol_0 | 4.2.1.11 | Mycoplasmoidaceae_MAG_02__testmultiplegenomes.RAST.CDS.439 or Mycoplasmoidaceae_MAG_02__testmultiplegenomes.RAST.CDS.438 | -
ATP pyruvate 2 O phosphotransferase | ADP + Phosphoenolpyruvate + H+ -> ATP + Pyruvate | cytosol_0 | 2.7.1.40 | Mycoplasmoidaceae_MAG_02__testmultiplegenomes.RAST.CDS.458 or Mycoplasmoidaceae_MAG_02__testmultiplegenomes.RAST.CDS.459 | -
pyruvate thiamin diphosphate acetaldehydetransferase decarboxylating | Pyruvate + TPP + H+ -> CO2 + 2-Hydroxyethyl-ThPP | cytosol_0 | 1.2.4.1, 2.2.1.6, 4.1.1.1 | (Mycoplasmoidaceae_MAG_02__testmultiplegenomes.RAST.CDS.99 or Mycoplasmoidaceae_MAG_02__testmultiplegenomes.RAST.CDS.100) and (Mycoplasmoidaceae_MAG_02__testmultiplegenomes.RAST.CDS.102 or Mycoplasmoidaceae_MAG_02__testmultiplegenomes.RAST.CDS.101) | -
2-(alpha-Hydroxyethyl)thiamine diphosphate:lipoamide | Lipoamide + 2-Hydroxyethyl-ThPP -> TPP + S-Acetyldihydrolipoamide | cytosol_0 | 1.2.4.1 | (Mycoplasmoidaceae_MAG_02__testmultiplegenomes.RAST.CDS.99 or Mycoplasmoidaceae_MAG_02__testmultiplegenomes.RAST.CDS.100) and (Mycoplasmoidaceae_MAG_02__testmultiplegenomes.RAST.CDS.102 or Mycoplasmoidaceae_MAG_02__testmultiplegenomes.RAST.CDS.101) | -
D-glyceraldehyde 3-phosphate:NADP+ oxidoreductase | H2O + NADP + Glyceraldehyde3-phosphate -> NADPH + 2 H+ + 3-Phosphoglycerate | cytosol_0 | 1.2.1.9 | Mycoplasmoidaceae_MAG_02__testmultiplegenomes.RAST.CDS.632 | -
alpha-D-Glucose 1-phosphate 1,6-phosphomutase | D-glucose-6-phosphate -> Glucose-1-phosphate | cytosol_0 | 5.4.2.2, 5.4.2.5 | unknown gene | -

Genes: Mycoplasmoidaceae_MAG_02__testmultiplegenomes.RAST.CDS.99, Mycoplasmoidaceae_MAG_02__testmultiplegenomes.RAST.CDS.100, Mycoplasmoidaceae_MAG_02__testmultiplegenomes.RAST.CDS.102, Mycoplasmoidaceae_MAG_02__testmultiplegenomes.RAST.CDS.101, Mycoplasmoidaceae_MAG_02__testmultiplegenomes.RAST.CDS.458, Mycoplasmoidaceae_MAG_02__testmultiplegenomes.RAST.CDS.459, Mycoplasmoidaceae_MAG_02__testmultiplegenomes.RAST.CDS.144, Mycoplasmoidaceae_MAG_02__testmultiplegenomes.RAST.CDS.145, Mycoplasmoidaceae_MAG_02__testmultiplegenomes.RAST.CDS.313, Mycoplasmoidaceae_MAG_02__testmultiplegenomes.RAST.CDS.312, Mycoplasmoidaceae_MAG_02__testmultiplegenomes.RAST.CDS.434, Mycoplasmoidaceae_MAG_02__testmultiplegenomes.RAST.CDS.432, Mycoplasmoidaceae_MAG_02__testmultiplegenomes.RAST.CDS.433, Mycoplasmoidaceae_MAG_02__testmultiplegenomes.RAST.CDS.233, Mycoplasmoidaceae_MAG_02__testmultiplegenomes.RAST.CDS.234, Mycoplasmoidaceae_MAG_02__testmultiplegenomes.RAST.CDS.232, Mycoplasmoidaceae_MAG_02__testmultiplegenomes.RAST.CDS.436, Mycoplasmoidaceae_MAG_02__testmultiplegenomes.RAST.CDS.437, Mycoplasmoidaceae_MAG_02__testmultiplegenomes.RAST.CDS.435, Mycoplasmoidaceae_MAG_02__testmultiplegenomes.RAST.CDS.439, Mycoplasmoidaceae_MAG_02__testmultiplegenomes.RAST.CDS.438, Mycoplasmoidaceae_MAG_02__testmultiplegenomes.RAST.CDS.632